Phenylalanine metabolism in Bacillus cereus VD140
Subsystem of AGORA2 Bacillus cereus VD140, a genome-scale metabolic model of Bacillus cereus VD140, version 2.01. It holds 17 reactions and 37 genes.

reaction | equation | compartment | EC | gene rule | PMID
DDPA: 3-deoxy-D-arabino-heptulosonate 7-phosphate synthetase | D-Erythrose 4-phosphate + H2O + Phosphoenolpyruvate → 2-Dehydro-3-deoxy-D-arabino-heptonate 7-phosphate + phosphate | cytosol | 4.1.2.15 | unknown gene and (IIY_RS23585 or IIY_RS14580) and unknown gene | -
DHQS: 3-dehydroquinate synthase | 2-Dehydro-3-deoxy-D-arabino-heptonate 7-phosphate → 3-Dehydroquinate + phosphate | cytosol | 4.2.3.4 | IIY_RS06390 or WP_016117486.1 | -
DHQTi: 3-dehydroquinate dehydratase, irreversible | 3-Dehydroquinate → 3-Dehydroshikimate + H2O | cytosol | 4.2.1.10 | IIY_RS21175 or WP_000735147.1 | -
DHSKDH: 3-Dehydroshikimate hydro-lyase | 3-Dehydroshikimate → Protocatechuate + H2O | cytosol | 4.2.1.118 | WP_000877672.1 | -
SHK3Dr: shikimate dehydrogenase | 3-Dehydroshikimate + H+ + NADPH ⇌ NADP+ + Shikimate | cytosol | 1.1.1.25 | IIY_RS21855 or WP_016118642.1 | -
SHKK: shikimate kinase | ATP + Shikimate → ADP + H+ + Shikimate 5-phosphate | cytosol | 2.7.1.71 | 1053235.3.4551_1.peg | -
PSCVT: 3-phosphoshikimate 1-carboxyvinyltransferase | Phosphoenolpyruvate + Shikimate 5-phosphate ⇌ 5-O-(1-Carboxyvinyl)-3-phosphoshikimate + phosphate | cytosol | 2.5.1.19 | 1053235.3.3175_6.peg | -
CHORS: chorismate synthase | 5-O-(1-Carboxyvinyl)-3-phosphoshikimate → chorismate + phosphate | cytosol | 4.2.3.5 | 1053235.3.1512_9.peg or 1053235.3.3178_9.peg | -
CHORM: chorismate mutase | chorismate → Prephenate | cytosol | 5.4.99.5 | 1053235.3.3179_10.peg or 1053235.3.4997_10.peg | -
LARGNAT: L-arogenate:2-oxoglutarate aminotransferase | L-Arogenate + Oxaloacetate ⇌ L-aspartate + Prephenate | cytosol | 2.6.1.57 | 1053235.3.1514_17_20.peg or 1053235.3.1514_17_20.peg or 1053235.3.1541_16_21.peg or 1053235.3.1541_16_21.peg or 1053235.3.1914_21.peg or 1053235.3.2522_21.peg or 1053235.3.2811_21.peg or 1053235.3.2833_21.peg or 1053235.3.2898_21.peg or 1053235.3.2966_21.peg or 1053235.3.3177_17_20.peg or 1053235.3.3177_17_20.peg or 1053235.3.3297_21.peg or 1053235.3.4040_21.peg or 1053235.3.5206_21.peg | -
PPNDH: prephenate dehydratase | H+ + Prephenate → CO2 + H2O + keto-phenylpyruvate | cytosol | 4.2.1.51 | 1053235.3.4750_13.peg | -
PHEAT: D-Phenylalanine:2-oxoglutarate aminotransferase | 2-Oxoglutarate + D-Phenylalanine ⇌ D-Glutamate + keto-phenylpyruvate | cytosol | - | WP_016118908.1 or WP_000648387.1 | -
PHETA1: Phenylalanine Transaminase | 2-Oxoglutarate + L-phenylalanine ⇌ L-glutamate + keto-phenylpyruvate | cytosol | 2.6.1.1, 2.6.1.42, 2.6.1.5, 2.6.1.57, 2.6.1.58, 2.6.1.9 | 1053235.3.1514_17_20.peg or 1053235.3.1514_17_20.peg or 1053235.3.1541_16_21.peg or 1053235.3.1541_16_21.peg or 1053235.3.1914_21.peg or 1053235.3.2522_21.peg or 1053235.3.2811_21.peg or 1053235.3.2833_21.peg or 1053235.3.2898_21.peg or 1053235.3.2966_21.peg or 1053235.3.3177_17_20.peg or 1053235.3.3177_17_20.peg or 1053235.3.3297_21.peg or 1053235.3.4040_21.peg or 1053235.3.5206_21.peg | -
PPOR: Phenylpyruvate:Oxygen Oxidoreductase (Hydroxylating, Decarboxylating) | O2 + keto-phenylpyruvate → 2-Hydroxyphenylacetate + CO2 | cytosol | 1.13.11.27 | (WP_000810922.1 or IIY_RS28670) or (WP_000810922.1 or IIY_RS28670) | -
DHLPHEOR: 3,4-dihydroxy-L-phenylalanine:oxygen oxidoreductase (deaminating) | 2 L-dopa ⇌ 2 3-(4-hydroxyphenyl)pyruvate + 2 Ammonium | cytosol | - | WP_016117461.1 | -
HMR_6802 | N-methyltyraminium + S-Adenosyl-L-methionine → Hordenine + S-Adenosyl-L-homocysteine + H+ | cytosol | 2.1.1.- | IIY_RS04875 or WP_000444389.1 | -
PhAL: L-Phenylalanine ammonia-lyase | L-phenylalanine ⇌ trans-Cinnamate + Ammonium | cytosol | - | IIY_RS18220 or WP_000631860.1 | -

Genes: 1053235.3.3179_10.peg, 1053235.3.4997_10.peg, 1053235.3.1512_9.peg, 1053235.3.3178_9.peg, IIY_RS23585, IIY_RS14580, WP_016117461.1, IIY_RS06390, WP_016117486.1, IIY_RS21175, WP_000735147.1, WP_000877672.1, IIY_RS04875, WP_000444389.1, 1053235.3.1514_17_20.peg, 1053235.3.1541_16_21.peg, 1053235.3.1914_21.peg, 1053235.3.2522_21.peg, 1053235.3.2811_21.peg, 1053235.3.2833_21.peg, 1053235.3.2898_21.peg, 1053235.3.2966_21.peg, 1053235.3.3177_17_20.peg, 1053235.3.3297_21.peg, 1053235.3.4040_21.peg, 1053235.3.5206_21.peg, WP_016118908.1, WP_000648387.1, 1053235.3.4750_13.peg, WP_000810922.1, IIY_RS28670, 1053235.3.3175_6.peg, IIY_RS18220, WP_000631860.1, IIY_RS21855, WP_016118642.1, 1053235.3.4551_1.peg